One subsystem of AGORA2 Bacillus amyloliquefaciens FZB42, a genome-scale metabolic model of Bacillus amyloliquefaciens FZB42, version 2.01: 5 reactions and 8 genes.

- L-alanine + H+ + Pimeloyl-CoA ⇌ 8-Amino-7-oxononanoate + CO2 + CoA in the cytosol. 8-amino-7-oxononanoate synthase (EC 2.3.1.47), no gene assigned.
- 8-Amino-7-oxononanoate + S-Adenosyl-L-methionine ⇌ S-Adenosyl-4-methylthio-2-oxobutanoate + 7,8-Diaminononanoate in the cytosol. adenosylmethionine-8-amino-7-oxononanoate transaminase (EC 2.6.1.62), encoded by 326423.5.1097.peg or 326423.5.1841.peg or 326423.5.919.peg.
- ATP + CO2 + 7,8-Diaminononanoate → ADP + Dethiobiotin + 3 H+ + phosphate in the cytosol. dethiobiotin synthase (EC 6.3.3.3), encoded by 326423.5.1839.peg.
- S-Adenosyl-L-methionine + Dethiobiotin + Sulfur → Biotin + 5-Deoxyadenosine + H+ + L-methionine in the cytosol. Biotin synthase (EC 2.8.1.6), encoded by 326423.5.1838.peg.
- Holocarboxylase (biotin covalent bound to Lys residue of apoC) + ATP + Bicarbonate → ADP + Carboxybiotin-carboxyl-carrier protein + H+ + phosphate in the cytosol. biotin-carboxyl-carrier-protein:carbon-dioxide ligase (ADP-forming), encoded by RBAM_RS11285 and RBAM_RS10245 and unknown gene and lpdA [RBAM_RS11290].

Subsystem: Biotin metabolism